One subsystem of 1655.52 (emmamglass/Bacterial_Pathogens_GENRE_Database), a genome-scale metabolic model of Actinomyces naeslundii: 16 reactions and 18 genes.
The model file names no subsystems; reactions are grouped by the subsystem or pathway that their identifiers have in BiGG, VMH, KEGG or MetaCyc, so a group may be only a fragment of its pathway.
Gene identifiers with a prefix, such as ane:AN27039_2220, appear to be sequence matches in KEGG and can belong to other species.

1. Atp:(R)-5-Phosphomevalonate Phosphotransferase, EC 2.7.4.2
   5-phosphomevalonate + ATP + H+ <-> 5-diphosphomevalonate + ADP  (cytosol)
   Genes: ane:AN27039_2220

2. Atp:(R)-5-Diphosphomevalonate Carboxy-Lyase (Adding Atp; Isopentenyl-Diphosphate-Forming), EC 4.1.1.33
   5-diphosphomevalonate + ATP -> Isopentenyldiphosphate + ADP + Phosphate + CO2  (cytosol)
   Genes: ane:AN27039_2221

3. Heppp Synthase, EC 2.5.1.30
   4 Isopentenyldiphosphate + Farnesyldiphosphate -> all-trans-Heptaprenyl diphosphate + 4 PPi + 4 H+  (cytosol)
   Genes: ane:AN27039_1690

4. Di-Trans,Poly-Cis-Decaprenyl-Diphosphate:Isopentenyl-Diphosphate, EC 2.5.1.31
   trans,trans,cis-Geranylgeranyl diphosphate + 7 Isopentenyldiphosphate -> Bactoprenyl diphosphate + 7 PPi + 7 H+  (cytosol)
   Genes: ane:AN27039_2919 or aos:AXE84_11955

5. (2E,6E)-farnesyl diphosphate synthase, EC 2.5.1.10
   Geranyldiphosphate + Isopentenyldiphosphate -> PPi + H+ + Farnesyldiphosphate  (cytosol)
   Genes: ane:AN27039_2876 or aos:AXE84_11795

6. Trans,Trans-Farnesyl-Diphosphate:Isopentenyl-Diphosphate Farnesyltranstransferase, EC 2.5.1.29
   Isopentenyldiphosphate + Farnesyldiphosphate -> PPi + H+ + Geranylgeranyl diphosphate  (cytosol)
   Genes: ane:AN27039_2876 or aos:AXE84_11795

7. (2E,6E)-farnesyl diphosphate synthetase, EC 2.5.1.1
   Isopentenyldiphosphate + DMAPP -> PPi + H+ + Geranyldiphosphate  (cytosol)
   Genes: ane:AN27039_2876 or aos:AXE84_11795

8. Z-farnesyl diphosphate synthase, EC 2.5.1.68
   Isopentenyldiphosphate + Geranyldiphosphate -> (2Z,6E)-Farnesyl diphosphate + PPi + H+  (cytosol)
   Genes: ane:AN27039_1467

9. Isopentenylpyrophosphate Isomerase, EC 5.3.3.2
   Isopentenyldiphosphate <-> DMAPP  (cytosol)
   Genes: ane:AN27039_2219

10. (E)-4-hydroxy-3-methylbut-2-en-1-yl-diphosphate:oxidized ferredoxin, EC 1.17.7.1
   2-C-methyl-D-erythritol2-4-cyclodiphosphate + 2 Reducedferredoxin + 2 H+ <-> 1-Hydroxy-2-methyl-2-butenyl 4-diphosphate + 2 Oxidizedferredoxin + H2O  (cytosol)
   Genes: aos:AXE84_09360

11. (E)-4-hydroxy-3-methylbut-2-en-1-yl diphosphate reductase, EC 1.17.1.2
   NADH + H+ + 1-Hydroxy-2-methyl-2-butenyl 4-diphosphate -> H2O + NAD + DMAPP  (cytosol)
   Genes: ane:AN27039_0506 or mtho:MOTHE_c13140

12. (E)-4-hydroxy-3-methylbut-2-en-1-yl diphosphate reductase, EC 1.17.1.2
   NADPH + H+ + 1-Hydroxy-2-methyl-2-butenyl 4-diphosphate -> H2O + NADP + Isopentenyldiphosphate  (cytosol)
   Genes: ane:AN27039_0506 or mtho:MOTHE_c13140

13. 2-C-methyl-D-erythritol 2,4-cyclodiphosphate synthase, EC 4.6.1.12
   CMP + 2-C-methyl-D-erythritol2-4-cyclodiphosphate -> 2-phospho-4--cytidine5-diphospho-2-C-methyl-D-erythritol  (cytosol)
   Genes: ane:AN27039_1281 or ane:AN27039_1282

14. Cdp-Me Kinase, EC 2.7.1.148
   4--cytidine5-diphospho-2-C-methyl-D-erythritol + ATP <-> ADP + H+ + 2-phospho-4--cytidine5-diphospho-2-C-methyl-D-erythritol  (cytosol)
   Genes: ane:AN27039_1360

15. 1-Deoxy-D-xylulose-5-phosphate isomeroreductase, EC 1.1.1.267
   2-C-methyl-D-erythritol4-phosphate + NADP <-> NADPH + H+ + 1-deoxy-D-xylulose5-phosphate  (cytosol)
   Genes: ane:AN27039_2211 or psim:KR76_10670

16. CAAX protease, EC 3.4.22.-, 3.4.24.84
   S-Farnesyl protein + H2O <-> Peptide + Protein C-terminal S-farnesyl-L-cysteine  (cytosol)
   Genes: cbla:CBLAS_1165

Subsystem: Terpenoid backbone biosynthesis